# Cardiolipin Biosynthesis CL(15:0/a-17:0/i-21:0/i-24:0) (SMP0222799)

Organism: Homo sapiens
Category: Metabolite Pathway / Metabolic

## Description
Cardiolipin (CL) is an important component of the inner mitochondrial membrane where it constitutes about 20% of the total lipid composition. It is essential for the optimal function of numerous enzymes that are involved in mitochondrial energy metabolism (Wikipedia). Cardiolipin biosynthesis occurs mainly in the mitochondria, but there also exists an alternative synthesis route for CDP-diacylglycerol that takes place in the endoplasmic reticulum. This second route may supplement this pathway. All membrane-localized enzymes are coloured dark green in the image. First, dihydroxyacetone phosphate (or glycerone phosphate) from glycolysis is used by the cytosolic enzyme glycerol-3-phosphate dehydrogenase [NAD(+)] to synthesize sn-glycerol 3-phosphate. Second, the mitochondrial outer membrane enzyme glycerol-3-phosphate acyltransferase esterifies an acyl-group to the sn-1 position of sn-glycerol 3-phosphate to form 1-acyl-sn-glycerol 3-phosphate (lysophosphatidic acid or LPA). Third, the enzyme 1-acyl-sn-glycerol-3-phosphate acyltransferase converts LPA into phosphatidic acid (PA or 1,2-diacyl-sn-glycerol 3-phosphate) by esterifying an acyl-group to the sn-2 position of the glycerol backbone. PA is then transferred to the inner mitochondrial membrane to continue cardiolipin synthesis. Fourth, magnesium-dependent phosphatidate cytidylyltransferase catalyzes the conversion of PA into CDP-diacylglycerol. Fifth, CDP-diacylglycerol--glycerol-3-phosphate 3-phosphatidyltransferase synthesizes phosphatidylglycerophosphate (PGP). Sixth, phosphatidylglycerophosphatase and protein-tyrosine phosphatase dephosphorylates PGP to form phosphatidylglycerol (PG). Last, cardiolipin synthase catalyzes the synthesis of cardiolipin by transferring a phosphatidyl group from a second CDP-diacylglycerol to PG. It requires a divalent metal cation cofactor.

## Reactions among these elements
1. Dihydroxyacetone phosphate + NADH => Glycerol 3-phosphate + NAD; catalysed by Glycerol-3-phosphate dehydrogenase [NAD(+)], cytoplasmic (GPD1)
2. CDP-DG(15:0/15:0) + Glycerol 3-phosphate => PGP(15:0/15:0) + Cytidine monophosphate; catalysed by CDP-diacylglycerol--glycerol-3-phosphate 3-phosphatidyltransferase, mitochondrial

## Proteins
Glycerol-3-phosphate dehydrogenase [NAD(+)], cytoplasmic (GPD1, P21695); 1-Acyl-sn-glycerol-3-phosphate acyltransferase epsilon (AGPAT5, Q9NUQ2); Phosphatidate cytidylyltransferase 2 (CDS2, O95674); CDP-diacylglycerol--glycerol-3-phosphate 3-phosphatidyltransferase, mitochondrial (PGS1, Q32NB8); Phosphatidylglycerophosphatase and protein-tyrosine phosphatase 1 (PTPMT1, Q8WUK0); Cardiolipin synthase (CRLS1, Q9UJA2); Glycerol-3-phosphate acyltransferase

## Genes in the diagram
GPAM

## Metabolites
CDP-DG(15:0/15:0); Coenzyme A; Cytidine monophosphate; Cytidine triphosphate; Dihydroxyacetone phosphate; Glycerol 3-phosphate; Hydrogen Ion; LysoPA(15:0/0:0); NAD; NADH; Oleoyl-CoA; PA(15:0/15:0); PG(16:0/16:0); PGP(15:0/15:0); Phosphate; Pyrophosphate; Tetradecanoyl-CoA ; Water

## References
PMID 16678169, PMID 21173190, PMID 22409430, PMID 16460752, PMID 24549054, PMID 7772607, PMID 14702039, PMID 17974005